Path2Models BMID000000142186: Aflatoxin biosynthesis
Organism: Geobacillus sp. GHH01
1 reaction and 6 genes.
The model assigns no subsystems; reactions are grouped by the KEGG pathway of their KEGG reaction, so a group may be only a fragment of its pathway. Arrows are two-way because the pipeline did not curate directions.

reaction | equation | compartment | EC | gene rule | PMID
MNXR358_i: Acetyl-CoA:carbon-dioxide ligase (ADP-forming) | H(+) + malonyl-CoA(5-) + ADP + phosphate <-> acetyl-CoA(4-) + ATP + bicarbonate | intracellular | 6.4.1.2 | GHH_c16160 or GHH_c16170 or GHH_c24730 or GHH_c24740 or GHH_c28220 or GHH_c28230 | -

Genes: GHH_c16160, GHH_c16170, GHH_c24730, GHH_c24740, GHH_c28220, GHH_c28230